Valine, leucine and isoleucine degradation in Mycoplasmoides genitalium G37
Subsystem of 243273.25 (emmamglass/PATHGENN), a genome-scale metabolic model of Mycoplasmoides genitalium G37. It holds 3 reactions and 1 gene.
The model file names no subsystems; reactions are grouped by the subsystem or pathway that their identifiers have in BiGG, VMH, KEGG or MetaCyc, so a group may be only a fragment of its pathway.
The model names genes by KEGG entries, such as dex:HWD60_13890. These are probably homologs, not this organism's own genes.

- Methacrylyl-CoA + H2O <=> (S)-3-Hydroxyisobutyryl-CoA in the cytosol. (S)-3-Hydroxyisobutyryl-CoA hydro-lyase (EC 4.2.1.17), encoded by dex:HWD60_13890.
- Dimethylacryloyl-CoA + H2O <=> 3-Hydroxyisovaleryl-CoA in the cytosol. Enoyl-Coa Hydratase, 3-Hydroxyisovaleryl-Coa Forming (EC 4.2.1.17), encoded by dex:HWD60_13890.
- 2-methyl-3-hydroxy-butyryl-CoA <=> Tiglyl-CoA + H2O in the cytosol. Unsaturated Acyl-Coa Hydratase (EC 4.2.1.17), encoded by dex:HWD60_13890.